One subsystem of AU1 (SystemsBioinformatics/pub-data), a genome-scale metabolic model of Lactiplantibacillus plantarum WCFS1: 9 reactions and 4 genes.

reaction | equation | compartment | EC | gene rule | PMID
CDP-diacylglycerol synthetase (n-C18:0) | H+ + 1,2-dioctadecanoyl-sn-glycerol 3-phosphate + CTP C9H12N3O14P3 => CDP-1,2-dioctadecanoylglycerol + Diphosphate | cytosol | 2.7.7.41 | (lp_2279) or (lp_1380) | -
CDP-diacylglycerol synthetase (n-C18:1) | 1,2-dioctadec-11-enoyl-sn-glycerol 3-phosphate + CTP C9H12N3O14P3 + H+ => CDP-1,2-dioctadec-11-enoylglycerol + Diphosphate | cytosol | 2.7.7.41 | (lp_2279) or (lp_1380) | -
1D-myo-Inositol 4-phosphate phosphohydrolase | H2O + 1D-myo-Inositol 4-phosphate => Phosphate + Myo-Inositol | cytosol | 3.1.3.25 | lp_2147 | -
Myo-inositol 1-phosphatase | H2O + 1D-myo-Inositol 1-phosphate => Phosphate + Myo-Inositol | cytosol | 3.1.3.25 | lp_2147 | -
1D-myo-Inositol 3-phosphate phosphohydrolase | 1D-myo-Inositol 3-phosphate + H2O => Myo-Inositol + Phosphate | cytosol | 3.1.3.25 | lp_2147 | -
CDP-diacylglycerol synthetase (n-C16:0) | CTP C9H12N3O14P3 + H+ + 1,2-dihexadecanoyl-sn-glycerol 3-phosphate => CDP-1,2-dihexadecanoylglycerol + Diphosphate | cytosol | 2.7.7.41 | (lp_2279) or (lp_1380) or (lp_2050) | -
CDP-diacylglycerol synthetase (n-C16:1) | 1,2-dihexadec-9-enoyl-sn-glycerol 3-phosphate + CTP C9H12N3O14P3 + H+ => CDP-1,2-dihexadec-9-enoylglycerol + Diphosphate | cytosol | 2.7.7.41 | (lp_2279) or (lp_1380) | -
CDP-diacylglycerol synthetase (n-C14:0) | H+ + 1,2-ditetradecanoyl-sn-glycerol 3-phosphate + CTP C9H12N3O14P3 => Diphosphate + CDP-1,2-ditetradecanoylglycerol | cytosol | 2.7.7.41 | (lp_2279) or (lp_1380) | -
CDP-diacylglycerol synthetase (n-C12:0) | 1,2-didodecanoyl-sn-glycerol 3-phosphate + H+ + CTP C9H12N3O14P3 => Diphosphate + CDP-1,2-didodecanoylglycerol | cytosol | 2.7.7.41 | (lp_2279) or (lp_1380) | -

Genes: lp_2279, lp_1380, lp_2147, lp_2050

Subsystem: map04070